BR_LR_Cellulose (itsamit/BovineGut): Ascorbate and aldarate metabolism
Organism: an organism or community that the file does not name
5 reactions and 7 genes.
The model file names no subsystems; reactions are grouped by the subsystem or pathway that their identifiers have in BiGG, VMH, KEGG or MetaCyc, so a group may be only a fragment of its pathway.

reaction | equation | compartment | EC | gene rule | PMID
galactarate hydro lyase 5 dehydro 4 deoxy D glucarate forming | D-Mucic acid => 5-Dehydro-4-deoxy-D-glucarate + H2O | c0br | 4.2.1.42 | fig|6666666.1104739.peg.1928 or fig|6666666.1104739.peg.1451 | -
rxn07493 | GDP-L-galactose + Phosphate + H+ <=> L-Galactose 1-phosphate + GDP | c0br | 2.7.7.-, 2.7.7.69 | fig|6666666.1104739.peg.1121 | -
L-Galactono-1,4-lactone:oxygen 3-oxidoreductase | L-Galactono-1,4-lactone + O2 <=> L-Ascorbate + H2O2 + H+ | c0br | 1.3.3.12 | fig|6666666.1104739.peg.1496 | -
galactarate hydro lyase 5 dehydro 4 deoxy D glucarate forming | D-Mucic acid => 5-Dehydro-4-deoxy-D-glucarate + H2O | c0lr | 4.2.1.42 | fig|6666666.1104740.peg.1667 or fig|6666666.1104740.peg.1384 | -
rxn07493 | GDP-L-galactose + Phosphate + H+ <=> L-Galactose 1-phosphate + GDP | c0lr | 2.7.7.-, 2.7.7.69 | fig|6666666.1104740.peg.1171 | -